A KEGG organism pathway
Organism: Mycobacterium canettii CIPT 140060008 (Prokaryotes > Bacteria > Actinomycetota > Mycobacterium)
Derived from the reference map by orthology, which does not show that the pathway is active here.

## Genes
  BN44_11104: Conserved protein of unknown function [K01934; EC 6.3.3.2]
  dfrA (BN44_60223): Dihydrofolate reductase DfrA (DHFR) (tetrahydrofolate dehydrogenase) [K00287; EC 1.5.1.3]
  glyA (BN44_10087): Serine hydroxymethyltransferase [K00600; EC 2.1.2.1]
  glyA (BN44_11217): PUTATIVE Serine hydroxymethyltransferase 1 glyA1 [K00600; EC 2.1.2.1]
  thyA (BN44_60224): Putative thymidylate synthase ThyA (TS) (TSase) [K00560; EC 2.1.1.45]
  mmuM (BN44_50442): Homocysteine S-methyltransferase MmuM (S-methylmethionine:homocysteine methyltransferase) (cysteine methyltransferase) [K00547; EC 2.1.1.10]
  metH (BN44_50051): Putative 5-methyltetrahydrofolate--homocystein methyltransferase MetH (Methionine synthase, vitamin-B12 dependent isozyme) (MS) [K00548; EC 2.1.1.13]

Name of this pathway: Folate transport and metabolism - Mycobacterium canettii CIPT 140060008
KEGG pathway mcq04981
Class: Organismal Systems > Digestive system
